One subsystem of ecModel_batch (SysBioChalmers/EnzymeConstrained_humanModels), a genome-scale metabolic model of Homo sapiens: 56 reactions and 14 genes.

1. (No1)
   PAPS [cytosol] + pregnenolone [cytosol] + 0.021368 prot_O00204 [extracellular] => H+ [cytosol] + PAP [cytosol] + pregnenolone sulfate [cytosol]
   Genes: SULT2B1

2. (No1)
   H2O [cytosol] + pregnenolone sulfate [cytosol] + 4.2867e-05 prot_P08842 [extracellular] => H+ [cytosol] + pregnenolone [cytosol] + sulfate [cytosol]
   Genes: STS

3. (No1)
   5-alpha-dihydrotestosterone [cytosol] + H+ [cytosol] + sulfate [cytosol] + 4.2867e-05 prot_P08842 [extracellular] => 5alpha-dihydrotestosterone-sulfate [cytosol] + H2O [cytosol]
   Genes: STS

4. (reversible) (No1)
   5alpha-dihydrotestosterone-sulfate [cytosol] + H2O [cytosol] + 4.2867e-05 prot_P08842 [extracellular] => 5-alpha-dihydrotestosterone [cytosol] + H+ [cytosol] + sulfate [cytosol]
   Genes: STS

5. (reversible) (No1)
   androsterone [cytosol] + H+ [cytosol] + sulfate [cytosol] + 4.2867e-05 prot_P08842 [extracellular] => androsterone sulfate [cytosol] + H2O [cytosol]
   Genes: STS

6. (No1)
   androsterone sulfate [cytosol] + H2O [cytosol] + 4.2867e-05 prot_P08842 [extracellular] => androsterone [cytosol] + H+ [cytosol] + sulfate [cytosol]
   Genes: STS

7. (No1)
   17alpha-hydroxypregnenolone [cytosol] + PAPS [cytosol] + 0.021368 prot_O00204 [extracellular] => 17alpha-hydroxypregnenolone sulfate [cytosol] + H+ [cytosol] + PAP [cytosol]
   Genes: SULT2B1

8. (No1)
   17alpha-hydroxypregnenolone sulfate [cytosol] + H2O [cytosol] + 4.2867e-05 prot_P08842 [extracellular] => 17alpha-hydroxypregnenolone [cytosol] + H+ [cytosol] + sulfate [cytosol]
   Genes: STS

9. (arm)
   4-androstene-3,17-dione + H+ + NADPH => pmet_HMR_1973  (cytosol)
   Genes: HSD17B6 or HSD17B7 or HSD17B12 or AKR1C3 or HSD17B11 or HSD17B8

10. (No1)
   4.7893e-05 prot_O14756 [extracellular] + pmet_HMR_1973 [cytosol] => NADP+ [cytosol] + testosterone [cytosol]
   Genes: HSD17B6

11. (arm)
   H+ + NADPH + testosterone => pmet_HMR_1976  (cytosol)
   Genes: SRD5A3 or SRD5A1 or SRD5A2

12. (No1)
   5.6632e-07 prot_Q9H8P0 [extracellular] + pmet_HMR_1976 [cytosol] => 5-alpha-dihydrotestosterone [cytosol] + NADP+ [cytosol]
   Genes: SRD5A3

13. (No2)
   5.6632e-07 prot_P18405 [extracellular] + pmet_HMR_1976 [cytosol] => 5-alpha-dihydrotestosterone [cytosol] + NADP+ [cytosol]
   Genes: SRD5A1

14. (No3)
   5.6632e-07 prot_P31213 [extracellular] + pmet_HMR_1976 [cytosol] => 5-alpha-dihydrotestosterone [cytosol] + NADP+ [cytosol]
   Genes: SRD5A2

15. (No2)
   0.00038052 prot_P56937 [extracellular] + pmet_HMR_1973 [cytosol] => NADP+ [cytosol] + testosterone [cytosol]
   Genes: HSD17B7

16. (No3)
   4.7893e-05 prot_Q53GQ0 [extracellular] + pmet_HMR_1973 [cytosol] => NADP+ [cytosol] + testosterone [cytosol]
   Genes: HSD17B12

17. (No4)
   0.0036075 prot_P42330 [extracellular] + pmet_HMR_1973 [cytosol] => NADP+ [cytosol] + testosterone [cytosol]
   Genes: AKR1C3

18. (No5)
   4.7893e-05 prot_Q8NBQ5 [extracellular] + pmet_HMR_1973 [cytosol] => NADP+ [cytosol] + testosterone [cytosol]
   Genes: HSD17B11

19. (No6)
   4.7893e-05 prot_Q92506 [extracellular] + pmet_HMR_1973 [cytosol] => NADP+ [cytosol] + testosterone [cytosol]
   Genes: HSD17B8

20. (arm)
   4-androstene-3,17-dione + H+ + NADPH => pmet_HMR_1974  (endoplasmic reticulum)
   Genes: HSD17B6 or HSD17B7 or HSD17B12 or AKR1C3 or HSD17B11 or HSD17B8

21. (No1)
   4.7893e-05 prot_O14756 [extracellular] + pmet_HMR_1974 [endoplasmic reticulum] => NADP+ [endoplasmic reticulum] + testosterone [endoplasmic reticulum]
   Genes: HSD17B6

22. (arm)
   H+ + NADPH + testosterone => pmet_HMR_1977  (endoplasmic reticulum)
   Genes: SRD5A3 or SRD5A1 or SRD5A2

23. (No1)
   5.6632e-07 prot_Q9H8P0 [extracellular] + pmet_HMR_1977 [endoplasmic reticulum] => 5-alpha-dihydrotestosterone [endoplasmic reticulum] + NADP+ [endoplasmic reticulum]
   Genes: SRD5A3

24. (No2)
   5.6632e-07 prot_P18405 [extracellular] + pmet_HMR_1977 [endoplasmic reticulum] => 5-alpha-dihydrotestosterone [endoplasmic reticulum] + NADP+ [endoplasmic reticulum]
   Genes: SRD5A1

25. (No3)
   5.6632e-07 prot_P31213 [extracellular] + pmet_HMR_1977 [endoplasmic reticulum] => 5-alpha-dihydrotestosterone [endoplasmic reticulum] + NADP+ [endoplasmic reticulum]
   Genes: SRD5A2

26. (No2)
   0.00038052 prot_P56937 [extracellular] + pmet_HMR_1974 [endoplasmic reticulum] => NADP+ [endoplasmic reticulum] + testosterone [endoplasmic reticulum]
   Genes: HSD17B7

27. (No3)
   4.7893e-05 prot_Q53GQ0 [extracellular] + pmet_HMR_1974 [endoplasmic reticulum] => NADP+ [endoplasmic reticulum] + testosterone [endoplasmic reticulum]
   Genes: HSD17B12

28. (No4)
   0.0036075 prot_P42330 [extracellular] + pmet_HMR_1974 [endoplasmic reticulum] => NADP+ [endoplasmic reticulum] + testosterone [endoplasmic reticulum]
   Genes: AKR1C3

29. (No5)
   4.7893e-05 prot_Q8NBQ5 [extracellular] + pmet_HMR_1974 [endoplasmic reticulum] => NADP+ [endoplasmic reticulum] + testosterone [endoplasmic reticulum]
   Genes: HSD17B11

30. (No6)
   4.7893e-05 prot_Q92506 [extracellular] + pmet_HMR_1974 [endoplasmic reticulum] => NADP+ [endoplasmic reticulum] + testosterone [endoplasmic reticulum]
   Genes: HSD17B8

31. (No1)
   4-androstene-3,17-dione [cytosol] + H+ [cytosol] + NADPH [cytosol] + 0.0027778 prot_P51857 [extracellular] => 5alpha-androstane-3,17-dione [cytosol] + NADP+ [cytosol]
   Genes: AKR1D1

32. (arm)
   5alpha-androstane-3,17-dione + H+ + NADH => pmet_HMR_2016  (cytosol)
   Genes: AKR1C2 or AKR1C1 or AKR1C3

33. (No1)
   5.4466e-07 prot_P52895 [extracellular] + pmet_HMR_2016 [cytosol] => androsterone [cytosol] + NAD+ [cytosol]
   Genes: AKR1C2

34. (No2)
   0.00047483 prot_Q04828 [extracellular] + pmet_HMR_2016 [cytosol] => androsterone [cytosol] + NAD+ [cytosol]
   Genes: AKR1C1

35. (No3)
   5.4466e-07 prot_P42330 [extracellular] + pmet_HMR_2016 [cytosol] => androsterone [cytosol] + NAD+ [cytosol]
   Genes: AKR1C3

36. (arm)
   5alpha-androstane-3,17-dione + H+ + NADPH => pmet_HMR_2018  (cytosol)
   Genes: AKR1C2 or AKR1C1 or AKR1C3

37. (No1)
   1.5518e-06 prot_P52895 [extracellular] + pmet_HMR_2018 [cytosol] => androsterone [cytosol] + NADP+ [cytosol]
   Genes: AKR1C2

38. (No2)
   0.00019425 prot_Q04828 [extracellular] + pmet_HMR_2018 [cytosol] => androsterone [cytosol] + NADP+ [cytosol]
   Genes: AKR1C1

39. (No3)
   1.5518e-06 prot_P42330 [extracellular] + pmet_HMR_2018 [cytosol] => androsterone [cytosol] + NADP+ [cytosol]
   Genes: AKR1C3

40. (reversible) (No1)
   5alpha-androstane-3,17-dione [cytosol] + NADP+ [cytosol] + 0.0014245 prot_P51857 [extracellular] => 4-androstene-3,17-dione [cytosol] + H+ [cytosol] + NADPH [cytosol]
   Genes: AKR1D1

41. (arm)
   4-androstene-3,17-dione + H+ + NADPH => pmet_HMR_2015  (endoplasmic reticulum)
   Genes: SRD5A3 or SRD5A1 or SRD5A2

42. (No1)
   5.6632e-07 prot_Q9H8P0 [extracellular] + pmet_HMR_2015 [endoplasmic reticulum] => 5alpha-androstane-3,17-dione [endoplasmic reticulum] + NADP+ [endoplasmic reticulum]
   Genes: SRD5A3

43. (arm)
   5alpha-androstane-3,17-dione + H+ + NADH => pmet_HMR_2017  (endoplasmic reticulum)
   Genes: AKR1C2 or AKR1C1 or AKR1C3

44. (No1)
   5.4466e-07 prot_P52895 [extracellular] + pmet_HMR_2017 [endoplasmic reticulum] => androsterone [endoplasmic reticulum] + NAD+ [endoplasmic reticulum]
   Genes: AKR1C2

45. (No2)
   0.00047483 prot_Q04828 [extracellular] + pmet_HMR_2017 [endoplasmic reticulum] => androsterone [endoplasmic reticulum] + NAD+ [endoplasmic reticulum]
   Genes: AKR1C1

46. (No3)
   5.4466e-07 prot_P42330 [extracellular] + pmet_HMR_2017 [endoplasmic reticulum] => androsterone [endoplasmic reticulum] + NAD+ [endoplasmic reticulum]
   Genes: AKR1C3

47. (arm)
   5alpha-androstane-3,17-dione + H+ + NADPH => pmet_HMR_2019  (endoplasmic reticulum)
   Genes: AKR1C2 or AKR1C1 or AKR1C3

48. (No1)
   1.5518e-06 prot_P52895 [extracellular] + pmet_HMR_2019 [endoplasmic reticulum] => androsterone [endoplasmic reticulum] + NADP+ [endoplasmic reticulum]
   Genes: AKR1C2

49. (No2)
   0.00019425 prot_Q04828 [extracellular] + pmet_HMR_2019 [endoplasmic reticulum] => androsterone [endoplasmic reticulum] + NADP+ [endoplasmic reticulum]
   Genes: AKR1C1

50. (No3)
   1.5518e-06 prot_P42330 [extracellular] + pmet_HMR_2019 [endoplasmic reticulum] => androsterone [endoplasmic reticulum] + NADP+ [endoplasmic reticulum]
   Genes: AKR1C3

51. (reversible) (arm)
   5alpha-androstane-3,17-dione + NADP+ => pmet_HMR_2015_REV  (endoplasmic reticulum)
   Genes: SRD5A3 or SRD5A1 or SRD5A2

52. (reversible) (No1)
   5.6632e-07 prot_Q9H8P0 [extracellular] + pmet_HMR_2015_REV [endoplasmic reticulum] => 4-androstene-3,17-dione [endoplasmic reticulum] + H+ [endoplasmic reticulum] + NADPH [endoplasmic reticulum]
   Genes: SRD5A3

53. (reversible) (No2)
   5.6632e-07 prot_P18405 [extracellular] + pmet_HMR_2015_REV [endoplasmic reticulum] => 4-androstene-3,17-dione [endoplasmic reticulum] + H+ [endoplasmic reticulum] + NADPH [endoplasmic reticulum]
   Genes: SRD5A1

54. (reversible) (No3)
   5.6632e-07 prot_P31213 [extracellular] + pmet_HMR_2015_REV [endoplasmic reticulum] => 4-androstene-3,17-dione [endoplasmic reticulum] + H+ [endoplasmic reticulum] + NADPH [endoplasmic reticulum]
   Genes: SRD5A2

55. (No2)
   5.6632e-07 prot_P18405 [extracellular] + pmet_HMR_2015 [endoplasmic reticulum] => 5alpha-androstane-3,17-dione [endoplasmic reticulum] + NADP+ [endoplasmic reticulum]
   Genes: SRD5A1

56. (No3)
   5.6632e-07 prot_P31213 [extracellular] + pmet_HMR_2015 [endoplasmic reticulum] => 5alpha-androstane-3,17-dione [endoplasmic reticulum] + NADP+ [endoplasmic reticulum]
   Genes: SRD5A2

Subsystem: Androgen metabolism